A KEGG organism pathway
Organism: Sinorhizobium meliloti SM11 (Prokaryotes > Bacteria > Alphaproteobacteria > Sinorhizobium)
Derived from the reference map by orthology, which does not show that the pathway is active here.

Reaction sequence 1:
1. Propanoyl-CoA => (S)-Methylmalonyl-CoA. ATP + Propanoyl-CoA + HCO3- <=> ADP + Orthophosphate + (S)-Methylmalonyl-CoA (R01859, EC 6.4.1.3). Catalysed by propionyl-CoA carboxylase alpha subunit: pccA (SM11_pD0169); propionyl-CoA carboxylase beta subunit: pccB (SM11_pD0170).
2. (S)-Methylmalonyl-CoA <=> (R)-Methylmalonyl-CoA. (R)-Methylmalonyl-CoA <=> (S)-Methylmalonyl-CoA (R02765, EC 5.1.99.1). Catalysed by methylmalonyl-CoA/ethylmalonyl-CoA epimerase: SM11_chr2292.
3. (R)-Methylmalonyl-CoA <=> Succinyl-CoA (R00833, EC 5.4.99.2). Catalysed by methylmalonyl-CoA mutase: bhbA (SM11_pD0168).

Further reactions:
Propenoyl-CoA <=> 3-Hydroxypropionyl-CoA. 3-Hydroxypropionyl-CoA <=> Propenoyl-CoA + H2O (R03045, EC 4.2.1.17). Catalysed by enoyl-CoA hydratase: SM11_chr3846; 3-hydroxyacyl-CoA dehydrogenase / enoyl-CoA hydratase / 3-hydroxybutyryl-CoA epimerase: fadB (SM11_chr0159).
3-Oxopropanoate => Acetyl-CoA. 3-Oxopropanoate + CoA + NAD+ <=> Acetyl-CoA + CO2 + NADH + H+ (R00705, EC 1.2.1.18, 1.2.1.27). Catalysed by malonate-semialdehyde dehydrogenase (acetylating) / methylmalonate-semialdehyde dehydrogenase: mmsA (SM11_chr0373).
3-Oxopropanoate => Acetyl-CoA. 3-Oxopropanoate + CoA + NADP+ <=> Acetyl-CoA + CO2 + NADPH + H+ (R00706, EC 1.2.1.18). Catalysed by malonate-semialdehyde dehydrogenase (acetylating) / methylmalonate-semialdehyde dehydrogenase: mmsA.
(Z)-But-2-ene-1,2,3-tricarboxylate <=> (2S,3R)-3-Hydroxybutane-1,2,3-tricarboxylate. (2S,3R)-3-Hydroxybutane-1,2,3-tricarboxylate <=> (Z)-But-2-ene-1,2,3-tricarboxylate + H2O (R04425, EC 4.2.1.99). Catalysed by aconitate hydratase A / 2-methylisocitrate dehydratase: acnA (SM11_chr3357).
(2S,3R)-3-Hydroxybutane-1,2,3-tricarboxylate <=> Succinate. (2S,3R)-3-Hydroxybutane-1,2,3-tricarboxylate <=> Pyruvate + Succinate (R00409, EC 4.1.3.30). Catalysed by isocitrate/methylisocitrate lyase: aceA (SM11_chr0359).
Propanoyl-CoA <=> Propionyladenylate. Propionyladenylate + CoA <=> AMP + Propanoyl-CoA (R00926, EC 6.2.1.1, 6.2.1.17). Catalysed by acetyl-CoA synthetase: acsA3 (SM11_chr2791), acsA1 (SM11_chr3451); propionyl-CoA synthetase: SM11_chr3453.
Propionyladenylate <=> Propanoate. ATP + Propanoate <=> Diphosphate + Propionyladenylate (R01354, EC 6.2.1.1, 6.2.1.17). Catalysed by acetyl-CoA synthetase: acsA3, acsA1; propionyl-CoA synthetase: SM11_chr3453.
Propanoyl phosphate <=> Propanoyl-CoA. Propanoyl-CoA + Orthophosphate <=> Propanoyl phosphate + CoA (R00921, EC 2.3.1.8). Catalysed by phosphate acetyltransferase: pta2 (SM11_pC0466), pta (SM11_pC1357), pta (SM11_pD0628).
Thiamin diphosphate + 2-Oxobutanoate => 2-(alpha-Hydroxypropyl)thiamine diphosphate. 2-Oxobutanoate + Thiamin diphosphate <=> 2-(alpha-Hydroxypropyl)thiamine diphosphate + CO2 (R10996, EC 1.2.4.4). Catalysed by 2-oxoisovalerate dehydrogenase E1 component subunit alpha: bkdAa (SM11_chr3104); 2-oxoisovalerate dehydrogenase E1 component subunit beta: bkdAb (SM11_chr3105); 2-oxoisovalerate dehydrogenase E1 component: pdh (SM11_pD0027).
2-(alpha-Hydroxypropyl)thiamine diphosphate + Enzyme N6-(lipoyl)lysine <=> Enzyme N6-(S-propyldihydrolipoyl)lysine + Thiamin diphosphate (R10997, EC 1.2.4.4). Catalysed by 2-oxoisovalerate dehydrogenase E1 component subunit alpha: bkdAa; 2-oxoisovalerate dehydrogenase E1 component subunit beta: bkdAb; 2-oxoisovalerate dehydrogenase E1 component: pdh.
Enzyme N6-(S-propyldihydrolipoyl)lysine => Enzyme N6-(dihydrolipoyl)lysine + Propanoyl-CoA. Propanoyl-CoA + Enzyme N6-(dihydrolipoyl)lysine <=> CoA + Enzyme N6-(S-propyldihydrolipoyl)lysine (R10998, EC 2.3.1.168). Catalysed by 2-oxoisovalerate dehydrogenase E2 component (dihydrolipoyl transacylase): bkdB (SM11_chr3106).
Enzyme N6-(dihydrolipoyl)lysine => Enzyme N6-(lipoyl)lysine. Enzyme N6-(dihydrolipoyl)lysine + NAD+ <=> Enzyme N6-(lipoyl)lysine + NADH + H+ (R07618, EC 1.8.1.4). Catalysed by dihydrolipoyl dehydrogenase: lpdA1 (SM11_chr2118), lpdA3 (SM11_chr3107), lpdA2 (SM11_chr3227).
Propanoate <=> Propanoyl-CoA. Acetyl-CoA + Propanoate <=> Acetate + Propanoyl-CoA (R00928, EC 2.8.3.1). Catalysed by propionate CoA-transferase: SM11_chr3427, SM11_pC0881.
Propanoate <=> Propanoyl phosphate. ATP + Propanoate <=> ADP + Propanoyl phosphate (R01353, EC 2.7.2.1). Catalysed by acetate kinase: ackA3 (SM11_pC1356), ackA2 (SM11_pD0745).
3-Oxopropanoate <=> beta-Alanine. L-Alanine + 3-Oxopropanoate <=> Pyruvate + beta-Alanine (R00907, EC 2.6.1.18). Catalysed by beta-alanine--pyruvate transaminase: SM11_chr2554, SM11_chr3416.
beta-Alanine <=> 3-Oxopropanoate. beta-Alanine + 2-Oxoglutarate <=> 3-Oxopropanoate + L-Glutamate (R00908, EC 2.6.1.19). Catalysed by 4-aminobutyrate aminotransferase: SM11_chr2743, gabT (SM11_pD0743).
Acetyl-CoA => Malonyl-CoA. ATP + Acetyl-CoA + HCO3- <=> ADP + Orthophosphate + Malonyl-CoA (R00742, EC 6.4.1.2). Catalysed by acetyl-CoA carboxylase, biotin carboxylase subunit: accC (SM11_chr2255); acetyl-CoA carboxylase carboxyl transferase subunit alpha: accA (SM11_chr2844); acetyl-CoA carboxylase carboxyl transferase subunit beta: accD (SM11_chr3494); acetyl-CoA carboxylase biotin carboxyl carrier protein: accB (SM11_chr2254).
Malonyl-CoA => Acetyl-CoA. Malonyl-CoA <=> Acetyl-CoA + CO2 (R00233, EC 4.1.1.9). Catalysed by malonyl-CoA decarboxylase: SM11_pC1665.
(S)-Methylmalonate semialdehyde => Propanoyl-CoA. (S)-Methylmalonate semialdehyde + CoA + NAD+ <=> Propanoyl-CoA + CO2 + NADH + H+ (R00935, EC 1.2.1.27). Catalysed by malonate-semialdehyde dehydrogenase (acetylating) / methylmalonate-semialdehyde dehydrogenase: mmsA.
Succinate <=> Succinyl-CoA. ATP + Succinate + CoA <=> ADP + Orthophosphate + Succinyl-CoA (R00405, EC 6.2.1.5). Catalysed by succinyl-CoA synthetase alpha subunit: sucD (SM11_chr3233); succinyl-CoA synthetase beta subunit: sucC (SM11_chr3234).
Glycerone phosphate => Methylglyoxal. Glycerone phosphate <=> Methylglyoxal + Orthophosphate (R01016, EC 4.2.3.3). Catalysed by methylglyoxal synthase: mgsA (SM11_chr3632).
Hydroxyacetone => Propane-1,2-diol. Propane-1,2-diol + NAD+ <=> Hydroxyacetone + NADH + H+ (R10717, EC 1.1.1.6). Catalysed by glycerol dehydrogenase: gldA (SM11_chr2705).
Methylglyoxal => Hydroxyacetone. Methylglyoxal + NADH + H+ <=> Hydroxyacetone + NAD+ (R10718, EC 1.1.1.-). Catalysed by methylglyoxal reductase: SM11_pD1128.
(S)-Lactaldehyde <=> Methylglyoxal. (S)-Lactaldehyde + NAD+ <=> Methylglyoxal + NADH + H+ (R10715, EC 1.1.1.6). Catalysed by glycerol dehydrogenase: gldA.
(S)-Lactate <=> Lactoyl-CoA. Lactoyl-CoA + Propanoate <=> (S)-Lactate + Propanoyl-CoA (R01449, EC 2.8.3.1). Catalysed by propionate CoA-transferase: SM11_chr3427, SM11_pC0881.

This pathway is Propanoate metabolism - Sinorhizobium meliloti SM11.
KEGG pathway smx00640
Class: Metabolism > Carbohydrate metabolism

Modules complete in this genome:
Propanoyl-CoA metabolism, propanoyl-CoA => succinyl-CoA (M00741)
